Glutathione metabolism in Lactiplantibacillus plantarum
Subsystem of Lactobacillus plantarum strain Nizo2029 (Tjmoutinho/Lactobacillus), a genome-scale metabolic model of Lactiplantibacillus plantarum. It holds 5 reactions and 5 genes.
The model file names no subsystems; reactions are grouped by the subsystem or pathway that their identifiers have in BiGG, VMH, KEGG or MetaCyc, so a group may be only a fragment of its pathway.

- H2O + Cys-Gly <-> Glycine + L-Cysteine in the cytosol. L-cysteinylglycine dipeptidase (EC 3.4.11.1, 3.4.11.2, 3.4.11.23), encoded by 1590_._231_._peg_._1613 or 1590_._231_._peg_._1579.
- ATP + Glycine + gamma-Glutamylcysteine -> ADP + Phosphate + GSH + H+ in the cytosol. gamma-L-Glutamyl-L-cysteine:glycine ligase (ADP-forming) (EC 6.3.2.3), encoded by 1590_._231_._peg_._1090.
- H2O2 + 2 GSH -> 2 H2O + Oxidized glutathione in the cytosol. Glutathione:hydrogen-peroxide oxidoreductase (EC 1.11.1.9), encoded by 1590_._231_._peg_._1590 or 1590_._231_._peg_._1590.
- 2 GSH + H2S2O3 <-> H+ + Sulfite + Oxidized glutathione + H2S in the cytosol. Thiosulfate:thiol sulfurtransferase (EC 2.8.1.3), encoded by 1590_._231_._peg_._1526.
- ATP + L-Glutamate + L-Cysteine -> ADP + Phosphate + H+ + gamma-Glutamylcysteine in the cytosol. L-Glutamate:L-cysteine gamma-ligase (ADP-forming) (EC 6.3.2.2), encoded by 1590_._231_._peg_._1090.